Pathway: Aminoacyl-tRNA biosynthesis - Mycoplasma sp. 1654_15
KEGG pathway mycp00970
Organism: Mycoplasma sp. 1654_15 (Prokaryotes > Bacteria > Mycoplasmatota > Mycoplasma)
The steps and any description are KEGG's general ones. This genome's genes are matched to them by orthology.
Only part of this genome's gene assignments is listed here.
Class: Genetic Information Processing > Translation

## Reactions
- L-Asparagine => L-Asparaginyl-tRNA(Asn). ATP + L-Asparagine + tRNA(Asn) <=> AMP + Diphosphate + L-Asparaginyl-tRNA(Asn) (R03648, EC 6.1.1.22). Catalysed by asparaginyl-tRNA synthetase: asnS (HF996_02465).
- L-Asparaginyl-tRNA(Asn) => L-Aspartyl-tRNA(Asn). L-Asparaginyl-tRNA(Asn) + L-Glutamate + Orthophosphate + ADP <=> L-Aspartyl-tRNA(Asn) + L-Glutamine + ATP + H2O (R04212, EC 6.3.5.6). Catalysed by aspartyl-tRNA(Asn)/glutamyl-tRNA(Gln) amidotransferase subunit B: gatB (HF996_00625).
- L-Cysteine => L-Cysteinyl-tRNA(Cys). ATP + L-Cysteine + tRNA(Cys) <=> AMP + Diphosphate + L-Cysteinyl-tRNA(Cys) (R03650, EC 6.1.1.16). Catalysed by cysteinyl-tRNA synthetase: cysS (HF996_02670).
- Glutaminyl-tRNA => L-Glutamyl-tRNA(Gln). Glutaminyl-tRNA + L-Glutamate + Orthophosphate + ADP <=> L-Glutamyl-tRNA(Gln) + L-Glutamine + ATP + H2O (R03905, EC 6.3.5.7). Catalysed by aspartyl-tRNA(Asn)/glutamyl-tRNA(Gln) amidotransferase subunit B: gatB.
- L-Isoleucine => L-Isoleucyl-tRNA(Ile). ATP + L-Isoleucine + tRNA(Ile) <=> AMP + Diphosphate + L-Isoleucyl-tRNA(Ile) (R03656, EC 6.1.1.5). Catalysed by isoleucyl-tRNA synthetase: ileS (HF996_03250).
- L-Lysine => L-Lysyl-tRNA. ATP + L-Lysine + tRNA(Lys) <=> AMP + Diphosphate + L-Lysyl-tRNA (R03658, EC 6.1.1.6). Catalysed by lysyl-tRNA synthetase, class II: lysS (HF996_01020).
- L-Phenylalanine => L-Phenylalanyl-tRNA(Phe). ATP + L-Phenylalanine + tRNA(Phe) <=> AMP + Diphosphate + L-Phenylalanyl-tRNA(Phe) (R03660, EC 6.1.1.20). Catalysed by phenylalanyl-tRNA synthetase alpha chain: pheS (HF996_00930).
- L-Serine => L-Seryl-tRNA(Ser). ATP + L-Serine + tRNA(Ser) <=> AMP + Diphosphate + L-Seryl-tRNA(Ser) (R03662, EC 6.1.1.11). Catalysed by seryl-tRNA synthetase: serS (HF996_03180).
- L-Tryptophan => L-Tryptophanyl-tRNA(Trp). ATP + L-Tryptophan + tRNA(Trp) <=> AMP + Diphosphate + L-Tryptophanyl-tRNA(Trp) (R03664, EC 6.1.1.2). Catalysed by tryptophanyl-tRNA synthetase: trpS (HF996_00450).
- L-Aspartate => L-Aspartyl-tRNA(Asp). tRNA(Asp) + L-Aspartate + ATP <=> L-Aspartyl-tRNA(Asp) + Diphosphate + AMP (R05577, EC 6.1.1.12). Catalysed by aspartyl-tRNA synthetase: aspS (HF996_03225).
- L-Serine => L-Seryl-tRNA(Sec). ATP + L-Serine + tRNA(Sec) <=> AMP + Diphosphate + L-Seryl-tRNA(Sec) (R08218, EC 6.1.1.11). Catalysed by seryl-tRNA synthetase: serS.

## Other genes on the map
- HF996_00945: tRNA-Asn [K14220]
- HF996_01065: tRNA-Trp [K14235]
- HF996_01315: tRNA-Tyr [K14236]
